A KEGG organism pathway
Organism: Escherichia coli O18:K1 PMV-1 (ExPEC) (Prokaryotes > Bacteria > Enterobacteria > Escherichia)
Genes are placed on KEGG's reference pathway by orthology. The organism may not use every step.

[Reaction sequence 1]
(1) L-Glutamate => L-Glutamyl-tRNA(Glu). tRNA(Glu) + L-Glutamate + ATP <=> L-Glutamyl-tRNA(Glu) + Diphosphate + AMP (R05578, EC 6.1.1.17). Catalysed by glutamyl-tRNA synthetase: gltX (ECOPMV1_02602).
(2) L-Glutamyl-tRNA(Glu) => (S)-4-Amino-5-oxopentanoate. L-Glutamyl-tRNA(Glu) + NADPH + H+ <=> (S)-4-Amino-5-oxopentanoate + tRNA(Glu) + NADP+ (R04109, EC 1.2.1.70). Catalysed by glutamyl-tRNA reductase: hemA (ECOPMV1_01339).
(3) (S)-4-Amino-5-oxopentanoate => 5-Aminolevulinate. 5-Aminolevulinate <=> (S)-4-Amino-5-oxopentanoate (R02272, EC 5.4.3.8). Catalysed by glutamate-1-semialdehyde 2,1-aminomutase: hemL (ECOPMV1_00160).
(4) 5-Aminolevulinate => Porphobilinogen. 2 5-Aminolevulinate <=> Porphobilinogen + 2 H2O (R00036, EC 4.2.1.24). Catalysed by porphobilinogen synthase: hemB (ECOPMV1_00360).
(5) Porphobilinogen => Hydroxymethylbilane. 4 Porphobilinogen + H2O <=> Hydroxymethylbilane + 4 Ammonia (R00084, EC 2.5.1.61). Catalysed by hydroxymethylbilane synthase: hemC (ECOPMV1_04141).
(6) Hydroxymethylbilane => Uroporphyrinogen III. Hydroxymethylbilane <=> Uroporphyrinogen III + H2O (R03165, EC 4.2.1.75). Catalysed by uroporphyrinogen-III synthase: ECOPMV1_04140.
(7) Uroporphyrinogen III => Coproporphyrinogen III. Uroporphyrinogen III <=> Coproporphyrinogen III + 4 CO2 (R03197, EC 4.1.1.37). Catalysed by uroporphyrinogen decarboxylase: hemE (ECOPMV1_02791).
(8) Coproporphyrinogen III => Protoporphyrinogen IX. Coproporphyrinogen III + Oxygen <=> Protoporphyrinogen IX + 2 CO2 + 2 H2O (R03220, EC 1.3.3.3). Catalysed by coproporphyrinogen III oxidase: hemF (ECOPMV1_02636). Alternatively: Coproporphyrinogen III + 2 S-Adenosyl-L-methionine <=> Protoporphyrinogen IX + 2 CO2 + 2 L-Methionine + 2 5'-Deoxyadenosine (R06895, EC 1.3.98.3). Catalysed by oxygen-independent coproporphyrinogen III oxidase: hemN_3 (ECOPMV1_04229).
(9) Protoporphyrinogen IX => Protoporphyrin. Protoporphyrinogen IX + 3 Quinone <=> Protoporphyrin + 3 Hydroquinone (R09489, EC 1.3.5.3). Catalysed by menaquinone-dependent protoporphyrinogen oxidase: hemG (ECOPMV1_04208).
(10) Protoporphyrin => Heme. Protoporphyrin + Fe2+ <=> Heme + 2 H+ (R00310, EC 4.98.1.1). Catalysed by protoporphyrin/coproporphyrin ferrochelatase: hemH (ECOPMV1_00462).

[Reaction sequence 2]
(1) L-Glutamyl-tRNA(Glu) => (S)-4-Amino-5-oxopentanoate. Reaction R04109 (hemA), as in step 2 of reaction sequence 1.
(2) (S)-4-Amino-5-oxopentanoate => 5-Aminolevulinate. Reaction R02272 (hemL), as in step 3 of reaction sequence 1.
(3) 5-Aminolevulinate => Porphobilinogen. Reaction R00036 (hemB), as in step 4 of reaction sequence 1.
(4) Porphobilinogen => Hydroxymethylbilane. Reaction R00084 (hemC), as in step 5 of reaction sequence 1.
(5) Hydroxymethylbilane => Uroporphyrinogen III. Reaction R03165 (ECOPMV1_04140), as in step 6 of reaction sequence 1.
(6) Uroporphyrinogen III => Precorrin 2. 2 S-Adenosyl-L-methionine + Uroporphyrinogen III <=> 2 S-Adenosyl-L-homocysteine + Precorrin 2 (R03194, EC 2.1.1.107). Catalysed by uroporphyrin-III C-methyltransferase / precorrin-2 dehydrogenase / sirohydrochlorin ferrochelatase: cysG (ECOPMV1_03680); uroporphyrin-III C-methyltransferase: hemX (ECOPMV1_04139).
(7) Precorrin 2 => Sirohydrochlorin. Precorrin 2 + NAD+ <=> Sirohydrochlorin + NADH + H+ (R03947, EC 1.3.1.76). Catalysed by uroporphyrin-III C-methyltransferase / precorrin-2 dehydrogenase / sirohydrochlorin ferrochelatase: cysG.
(8) Sirohydrochlorin => Siroheme. Siroheme + 2 H+ <=> Fe2+ + Sirohydrochlorin (R02864, EC 4.99.1.4). Catalysed by uroporphyrin-III C-methyltransferase / precorrin-2 dehydrogenase / sirohydrochlorin ferrochelatase: cysG.

[Reaction sequence 3 (genes listed for only part of it)]
(1) Cob(II)yrinate a,c diamide => Adenosyl cobyrinate a,c diamide. 2 ATP + 2 Cob(II)yrinate a,c diamide + [Reduced NADPH---hemoprotein reductase] <=> 2 Triphosphate + 2 Adenosyl cobyrinate a,c diamide + [Oxidized NADPH---hemoprotein reductase] (R12184, EC 2.5.1.17). Catalysed by cob(I)alamin adenosyltransferase: btuR (ECOPMV1_01465).
(2) Adenosyl cobyrinate a,c diamide => Adenosyl cobyrinate hexaamide. Reaction R05225. No gene is listed for this step.
(3) Adenosyl cobyrinate hexaamide => Adenosyl cobinamide. Reaction R07302. No gene is listed for this step.
(4) Adenosyl cobinamide => Adenosyl cobinamide phosphate. Adenosyl cobinamide + ATP <=> Adenosyl cobinamide phosphate + ADP (R05221, EC 2.7.1.156). Catalysed by adenosylcobinamide kinase / adenosylcobinamide-phosphate guanylyltransferase: cobU (ECOPMV1_02116). Alternatively: Adenosyl cobinamide + GTP <=> Adenosyl cobinamide phosphate + GDP (R06558, EC 2.7.1.156). Catalysed by adenosylcobinamide kinase / adenosylcobinamide-phosphate guanylyltransferase: cobU.
(5) Adenosyl cobinamide phosphate => Adenosine-GDP-cobinamide. Adenosyl cobinamide phosphate + GTP <=> Adenosine-GDP-cobinamide + Diphosphate (R05222, EC 2.7.7.62). Catalysed by adenosylcobinamide kinase / adenosylcobinamide-phosphate guanylyltransferase: cobU.
(6) New starting compound: Dimethylbenzimidazole => N1-(5-Phospho-alpha-D-ribosyl)-5,6-dimethylbenzimidazole. Nicotinate D-ribonucleotide + Dimethylbenzimidazole <=> Nicotinate + N1-(5-Phospho-alpha-D-ribosyl)-5,6-dimethylbenzimidazole + H+ (R04148, EC 2.4.2.21). Catalysed by nicotinate-nucleotide--dimethylbenzimidazole phosphoribosyltransferase: cobT (ECOPMV1_02114).
(7) N1-(5-Phospho-alpha-D-ribosyl)-5,6-dimethylbenzimidazole => alpha-Ribazole. N1-(5-Phospho-alpha-D-ribosyl)-5,6-dimethylbenzimidazole + H2O <=> alpha-Ribazole + Orthophosphate (R04594, EC 3.1.3.73). Catalysed by alpha-ribazole phosphatase: cobC_1 (ECOPMV1_00655).
(8) Adenosine-GDP-cobinamide + alpha-Ribazole => Cobamide coenzyme. Cobamide coenzyme + GMP <=> Adenosine-GDP-cobinamide + alpha-Ribazole (R05223, EC 2.7.8.26). Catalysed by adenosylcobinamide-GDP ribazoletransferase: ECOPMV1_02115.

[Further reactions]
* Coproporphyrin III => Fe-coproporphyrin III. Fe-coproporphyrin III + 2 H+ <=> Coproporphyrin III + Fe2+ (R11329, EC 4.99.1.9). Catalysed by protoporphyrin/coproporphyrin ferrochelatase: hemH.
* Cob(I)yrinate a,c diamide => Adenosyl cobyrinate a,c diamide. Cob(I)yrinate a,c diamide + ATP <=> Adenosyl cobyrinate a,c diamide + Triphosphate (R05220, EC 2.5.1.17). Catalysed by cob(I)alamin adenosyltransferase: btuR.
* Uroporphyrinogen I => Coproporphyrinogen I. Uroporphyrinogen I <=> Coproporphyrinogen I + 4 CO2 (R04972, EC 4.1.1.37). Catalysed by uroporphyrinogen decarboxylase: hemE.
* Fe2+ => Fe3+. Oxygen + 4 Fe2+ + 4 H+ <=> 4 Fe3+ + 2 H2O (R00078, EC 1.16.3.1). Catalysed by bacterioferritin: bfr (ECOPMV1_03647).
* Bilirubin beta-diglucuronide => D-Urobilinogen. Bilirubin beta-diglucuronide + 2 H2O + 3 Reduced acceptor <=> D-Urobilinogen + 2 D-Glucuronate + 3 Acceptor (R04979, EC 3.2.1.31). Catalysed by beta-glucuronidase: uidA (ECOPMV1_01712).
* Heme => Heme O. Heme + H2O + trans,trans-Farnesyl diphosphate <=> Heme O + Diphosphate (R07411, EC 2.5.1.141). Catalysed by heme o synthase: cyoE (ECOPMV1_00414).
* Cob(I)alamin => Cobamide coenzyme. ATP + Cob(I)alamin <=> Triphosphate + Cobamide coenzyme (R01492, EC 2.5.1.154, 2.5.1.17). Catalysed by ethanolamine utilization cobalamin adenosyltransferase: ECOPMV1_02650; cob(I)alamin adenosyltransferase: btuR.
* Cobinamide => Adenosyl cobinamide. ATP + Cobinamide <=> Triphosphate + Adenosyl cobinamide (R07268, EC 2.5.1.17). Catalysed by cob(I)alamin adenosyltransferase: btuR.

Name of this pathway: Porphyrin metabolism - Escherichia coli O18:K1 PMV-1 (ExPEC)
KEGG pathway ecoi00860
Class: Metabolism > Metabolism of cofactors and vitamins

[Modules complete in this genome]
* Heme biosynthesis, plants and bacteria, glutamate => heme (M00121)
* Siroheme biosynthesis, glutamyl-tRNA => siroheme (M00846)
